One subsystem of KBase model GCF_000959245.1, a genome-scale metabolic model of Burkholderia ubonensis MSMB22: 17 reactions and 22 genes.
The model file names no subsystems; reactions are grouped by the subsystem or pathway that their identifiers have in BiGG, VMH, KEGG or MetaCyc, so a group may be only a fragment of its pathway.

- GLCN → H2O + 2-keto-3-deoxygluconate in the cytosol. D-gluconate hydro-lyase (2-dehydro-3-deoxy-D-gluconate-forming) (EC 4.2.1.140, 4.2.1.39), encoded by BW23_RS26065.
- ATP + 2-keto-3-deoxygluconate ⇌ ADP + H+ + 2-Keto-3-deoxy-6-phosphogluconate in the cytosol. ATP:2-dehydro-3-deoxy-D-gluconate 6-phosphotransferase (EC 2.7.1.178, 2.7.1.45), encoded by BW23_RS30930.
- 2-Keto-3-deoxy-6-phosphogluconate ⇌ Pyruvate + Glyceraldehyde3-phosphate in the cytosol. 2-dehydro-3-deoxy-D-gluconate-6-phosphate D-glyceraldehyde-3-phosphate-lyase (EC 4.1.2.-, 4.1.2.14), encoded by BW23_RS20310.
- Glyceraldehyde3-phosphate + Sedoheptulose7-phosphate ⇌ D-fructose-6-phosphate + D-Erythrose4-phosphate in the cytosol. sedoheptulose-7-phosphate:D-glyceraldehyde-3-phosphate glyceronetransferase (EC 2.2.1.2), encoded by BW23_RS27555.
- deoxyribose-5-phosphate ⇌ Acetaldehyde + Glyceraldehyde3-phosphate in the cytosol. 2-deoxy-D-ribose-5-phosphate acetaldehyde-lyase (D-glyceraldehyde-3-phosphate-forming) (EC 4.1.2.4), encoded by BW23_RS14765 and BW23_RS14500.
- Glyceraldehyde3-phosphate + Sedoheptulose7-phosphate ⇌ ribose-5-phosphate + D-Xylulose5-phosphate in the cytosol. Sedoheptulose-7-phosphate:D-glyceraldehyde-3-phosphate glycolaldehyde transferase (EC 2.2.1.1), encoded by BW23_RS20440.
- ribose-5-phosphate ⇌ D-Ribulose5-phosphate in the cytosol. D-ribose-5-phosphate aldose-ketose-isomerase (EC 5.3.1.6), encoded by BW23_RS15875.
- D-Ribulose5-phosphate ⇌ D-Xylulose5-phosphate in the cytosol. D-Ribulose-5-phosphate 3-epimerase (EC 5.1.3.1), encoded by BW23_RS21005.
- ATP + D-Ribose ⇌ ADP + H+ + ribose-5-phosphate in the cytosol. ATP:D-ribose 5-phosphotransferase (EC 2.7.1.15), encoded by BW23_RS14485 and BW23_RS15560.
- ATP + ribose-5-phosphate ⇌ AMP + H+ + PRPP in the cytosol. ATP:D-ribose-5-phosphate diphosphotransferase (EC 2.7.6.1), encoded by BW23_RS25355.
- ADP + H+ + deoxyribose-5-phosphate ⇌ ATP + Thyminose in the cytosol. Deoxyribokinase (EC 2.7.1.15), encoded by BW23_RS14485 and BW23_RS15560.
- FAD + H+ + GLCN ⇌ 2-Dehydro-D-gluconate + FADH2 in the cytosol. D-Gluconate:(acceptor) 2-oxidoreductase (EC 1.1.99.3), encoded by BW23_RS08555 or BW23_RS08550 or BW23_RS08560.
- ATP + GLCN ⇌ ADP + H+ + 6-Phospho-D-gluconate in the cytosol. ATP:D-Gluconate 6-phosphotransferase (EC 2.7.1.12), encoded by BW23_RS20300.
- 6-Phospho-D-gluconate → H2O + 2-Keto-3-deoxy-6-phosphogluconate in the cytosol. 6-Phospho-D-gluconate hydro-lyase(2-dehydro-3-deoxy-6-phospho-D-gluconate-forming) (EC 4.2.1.12), encoded by BW23_RS20315.
- NADP + 6-Phospho-D-gluconate → NADPH + CO2 + D-Ribulose5-phosphate in the cytosol. 6-Phospho-D-gluconate:NADP+ 2-oxidoreductase (decarboxylating) (EC 1.1.1.351, 1.1.1.44), encoded by BW23_RS06770.
- NADP + beta-D-Glucose 6-phosphate ⇌ NADPH + H+ + 6-phospho-D-glucono-1-5-lactone in the cytosol. beta-D-Glucose-6-phosphate:NADP+ 1-oxoreductase (EC 1.1.1.49), encoded by BW23_RS16015 and BW23_RS13630 and BW23_RS18840.
- H2O + 6-phospho-D-glucono-1-5-lactone → H+ + 6-Phospho-D-gluconate in the cytosol. 6-Phospho-D-glucono-1,5-lactone lactonohydrolase (EC 3.1.1.31), encoded by BW23_RS18845.

Genes: BW23_RS26065, BW23_RS20310, BW23_RS15875, BW23_RS14485, BW23_RS15560, BW23_RS20315, BW23_RS30930, BW23_RS21005, BW23_RS18845, BW23_RS27555, BW23_RS14765, BW23_RS14500, BW23_RS25355, BW23_RS06770, BW23_RS08555, BW23_RS08550, BW23_RS08560, BW23_RS20440, BW23_RS20300, BW23_RS16015, BW23_RS13630, BW23_RS18840

Subsystem: Pentose phosphate pathway